Glycerophospholipid metabolism in Escherichia coli KTE85 (part 1 of 2)
Subsystem of AGORA2 Escherichia coli KTE85, a genome-scale metabolic model of Escherichia coli KTE85, version 2.01. It holds 207 reactions and 80 genes.

1. 2-Acyl-1-(1-alkenyl)-sn-glycero-3-phosphate hydrolase
   2-Acyl-1-(1-Alkenyl)-Sn-Glycero-3-Phosphate + H2O <-> 1-Alkenyl-2-acylglycerol + 2 H+ + phosphate  (cytosol)
   Genes: WP_001538879.1

2. CDPcholine:1-alkenyl-2-acylglycerol cholinephosphotransferase
   1-Alkenyl-2-acylglycerol + CDPcholine <-> Choline plasmalogen + CMP + H+  (cytosol)
   Genes: WP_001296197.1

3. Acetyl-CoA:1-alkyl-sn-glycero-3-phosphate 2-O-acetyltransferase
   1-alkyl-sn-glycerol 3-phosphate(1-) + Acetyl-CoA + H+ <-> 2-Acetyl-1-alkyl-sn-glycero-3-phosphate + CoA  (cytosol)
   Genes: WP_001538817.1 or WGO_RS15120

4. 14-methyl-hexa-decanoyl-ACP[acyl-carrier-protein] transferase, EC 2.3.1.180
   14-methyl-hexa-decanoyl-ACP + CoA <-> acyl carrier protein + fa12coa,Anteiso-C17:0 CoA Anteisoheptadecanoyl-CoA  (cytosol)
   Genes: WGO_RS18780 or WP_000191380.1 or WGO_RS13640

5. 2-methylbutanoyl-CoA[acyl-carrier-protein] transferase, EC 2.3.1.180
   2-methylbutanoyl-CoA(4-) + acyl carrier protein <-> 2-methylbutanoyl-ACP,2-methylbutyryl-ACP + CoA  (cytosol)
   Genes: WGO_RS13640 or WGO_RS18780 or WP_000191380.1

6. 12-methyl-tetra-decanoyl-ACP[acyl-carrier-protein] transferase, EC 2.3.1.180
   12-methyl-tetra-decanoyl-ACP + CoA <-> acyl carrier protein + fa4coa,Anteiso-C15:0 CoA Anteisopentadecanoyl-CoA  (cytosol)
   Genes: WGO_RS13640 or WP_000191380.1 or WGO_RS18780

7. 2-methylpropionyl-CoA[acyl-carrier-protein] transferase, EC 2.3.1.180
   acyl carrier protein + isobutyryl-CoA(4-) <-> 2-methylpropionyl-ACP,isobutyryl-ACP + CoA  (cytosol)
   Genes: WGO_RS13640 or WGO_RS18780 or WP_000191380.1

8. 14-methyl-pentadecanoyl-ACP[acyl-carrier-protein] transferase, EC 2.3.1.180
   14-methyl-pentadecanoyl-ACP + CoA <-> acyl carrier protein + fa6coa,Iso-C16:0 CoA Isohexadecanoyl-CoA  (cytosol)
   Genes: WGO_RS18780 or WP_000191380.1 or WGO_RS13640

9. 15-methyl-hexa-decanoyl-ACP[acyl-carrier-protein] transferase, EC 2.3.1.180
   15-methyl-hexa-decanoyl-ACP + CoA <-> acyl carrier protein + fa11coa, Iso-C17:0 CoA Isoheptadecanoyl-CoA  (cytosol)
   Genes: WGO_RS18780 or WP_000191380.1 or WGO_RS13640

10. 13-methyl-tetra-decanoyl-ACP[acyl-carrier-protein] transferase, EC 2.3.1.180
   13-methyl-tetra-decanoyl-ACP + CoA <-> acyl carrier protein + fa3coa,Iso-C15:0 CoA Isopentadecanoyl-CoA  (cytosol)
   Genes: WGO_RS18780 or WP_000191380.1 or WGO_RS13640

11. 12-methyl-tridecanoyl-ACP[acyl-carrier-protein] transferase, EC 2.3.1.180
   12-methyl-tridecanoyl-ACP + CoA <-> acyl carrier protein + fa1coa,Iso-C14:0 CoA Isotetradecanoyl-CoA  (cytosol)
   Genes: WGO_RS13640 or WP_000191380.1 or WGO_RS18780

12. 3-methylbutanoyl-CoA[acyl-carrier-protein] transferase, EC 2.3.1.180
   acyl carrier protein + Isovaleryl-CoA <-> 3-methylbutanoyl-ACP,isovaleryl-ACP + CoA  (cytosol)
   Genes: WGO_RS13640 or WP_000191380.1 or WGO_RS18780

13. hexadecanoyl-ACP[acyl-carrier-protein] transferase, EC 2.3.1.180
   CoA + Palmitoyl-ACP (n-C16:0ACP) <-> acyl carrier protein + Palmitoyl-CoA (n-C16:0CoA)  (cytosol)
   Genes: WP_000191380.1 or WGO_RS18780 or WGO_RS13640

14. stearyl-ACP[acyl-carrier-protein] transferase, EC 2.3.1.180
   CoA + Octadecanoyl-ACP (n-C18:0ACP) <-> acyl carrier protein + Stearoyl-CoA (n-C18:0CoA)  (cytosol)
   Genes: WP_000191380.1 or WGO_RS18780 or WGO_RS13640

15. tetradecanoyl-ACP[acyl-carrier-protein] transferase, EC 2.3.1.180
   CoA + Myristoyl-ACP (n-C14:0ACP) <-> acyl carrier protein + Tetradecanoyl-CoA (n-C14:0CoA)  (cytosol)
   Genes: WGO_RS13640 or WP_000191380.1 or WGO_RS18780

16. myristoyl-1-acylglycerol-3-phosphate O-acyltransferase, EC 2.3.1.51
   1-tetradecanoyl-sn-glycerol 3-phosphate + Tetradecanoyl-CoA (n-C14:0CoA) -> CoA + 1,2-ditetradecanoyl-sn-glycerol 3-phosphate  (cytosol)
   Genes: WP_000965712.1 or WGO_RS07315

17. CDP-diacylglycerol synthetase (n-C14:0), EC 2.7.7.41
   CTP + H+ + 1,2-ditetradecanoyl-sn-glycerol 3-phosphate -> CDP-1,2-ditetradecanoylglycerol + Diphosphate  (cytosol)
   Genes: WGO_RS17130 or WGO_RS16880 or WP_000922441.1

18. CDP-Diacylglycerol pyrophostatase (n-C14:0), EC 3.6.1.26
   CDP-1,2-ditetradecanoylglycerol + H2O -> CMP + 2 H+ + 1,2-ditetradecanoyl-sn-glycerol 3-phosphate  (cytosol)
   Genes: WP_001298413.1 or WGO_RS02405

19. Phosphatidylglycerol synthase (n-C14:0), EC 2.7.8.5
   CDP-1,2-ditetradecanoylglycerol + Glycerol 3-phosphate -> CMP + H+ + Phosphatidylglycerophosphate (ditetradecanoyl, n-C14:0)  (cytosol)
   Genes: WGO_RS16885 or WP_001538881.1 or WGO_RS14120

20. phosphatidylglycerol phosphate phosphatase (n-C14:0), EC 3.1.3.27
   H2O + Phosphatidylglycerophosphate (ditetradecanoyl, n-C14:0) -> Phosphatidylglycerol (ditetradecanoyl, n-C14:0) + phosphate  (cytosol)
   Genes: (WGO_RS23535 or WP_000154044.1) or (WP_001538697.1 or WGO_RS17905)

21. myristoyl-cardiolipin synthase, EC 2.7.8.-
   2 Phosphatidylglycerol (ditetradecanoyl, n-C14:0) <-> cardiolipin (tetratetradecanoyl, n-C14:0) + Glycerol  (cytosol)
   Genes: WGO_RS20160 or WGO_RS18065

22. palmitoyl-cardiolipin synthase, EC 2.7.8.-
   2 Phosphatidylglycerol (dihexadecanoyl, n-C16:0) <-> cardiolipin (tetrahexadecanoyl, n-C16:0) + Glycerol  (cytosol)
   Genes: WGO_RS18065 or WGO_RS20160

23. stearoyl-cardiolipin synthase, EC 2.7.8.-
   2 Phosphatidylglycerol (dioctadecanoyl, n-C18:0) <-> cardiolipin (tetraoctadecanoyl, n-C18:0) + Glycerol  (cytosol)
   Genes: WGO_RS18065 or WGO_RS20160

24. anteisopentadecanoyl-cardiolipin synthase, EC 2.7.8.-
   2 Phosphatidylglycerol (12-methyl-tetradecanoyl, anteiso-C15) <-> cardiolipin (12-methyl-tetradecanoyl, anteiso-C15) + Glycerol  (cytosol)
   Genes: WGO_RS20160 or WGO_RS18065

25. anteisoheptadecanoyl-cardiolipin synthase, EC 2.7.8.-
   2 Phosphatidylglycerol (14-methyl-hexadecanoyl, anteiso-C17) <-> cardiolipin (14-methyl-hexadecanoyl, anteiso-C17) + Glycerol  (cytosol)
   Genes: WGO_RS20160 or WGO_RS18065

26. isotetradecanoyl-cardiolipin synthase, EC 2.7.8.-
   2 Phosphatidylglycerol (12-methyltridecanoyl, iso-C14) <-> cardiolipin (12-methyl-tridecanoyl, iso-C14) + Glycerol  (cytosol)
   Genes: WGO_RS20160 or WGO_RS18065

27. isopentadecanoyl-cardiolipin synthase, EC 2.7.8.-
   2 Phosphatidylglycerol (13-methyltetradecanoyl, iso-C15) <-> cardiolipin (13-methyl-tetradecanoyl, iso-C15) + Glycerol  (cytosol)
   Genes: WGO_RS18065 or WGO_RS20160

28. isohexadecanoyl-cardiolipin synthase, EC 2.7.8.-
   2 Phosphatidylglycerol (14-methylpentadecanoyl, iso-C16) <-> cardiolipin (14-methyl-pentadecanoyl, iso-C16) + Glycerol  (cytosol)
   Genes: WGO_RS20160 or WGO_RS18065

29. isoheptadecanoyl-cardiolipin synthase, EC 2.7.8.-
   2 Phosphatidylglycerol (15-methyl-hexadecanoyl, iso-C17) <-> cardiolipin (15-methyl-hexadecanoyl, iso-C17) + Glycerol  (cytosol)
   Genes: WGO_RS18065 or WGO_RS20160

30. Glycerol dehydrogenase, EC 1.1.1.6
   Glycerol + NAD+ -> glycerone + H+ + NADH  (cytosol)
   Genes: (WGO_RS02245 or WGO_RS21000 or WP_000374004.1) or (WGO_RS21000 or WGO_RS02245 or WP_000374004.1)

31. Glycerol Kinase, EC 2.7.1.30
   ATP + Glycerol -> ADP + Glycerol 3-phosphate + H+  (cytosol)
   Genes: WGO_RS02365 or WP_001538433.1 or WP_000136804.1

32. glycerol-3-phosphate acyltransferase (C12:0), EC 2.3.1.15
   Dodecanoyl-ACP (n-C12:0ACP) + Glycerol 3-phosphate -> 1-acyl-sn-glycerol 3-phosphate(2-) + acyl carrier protein  (cytosol)
   Genes: (WGO_RS01750 or WP_001272796.1) or (WGO_RS07055 and WGO_RS18790)

33. 1-tetradecanoyl-sn-glycerol 3-phosphate O-acyltransferase (n-C12:0), EC 2.3.1.51
   1-acyl-sn-glycerol 3-phosphate(2-) + Dodecanoyl-ACP (n-C12:0ACP) -> acyl carrier protein + 1,2-didodecanoyl-sn-glycerol 3-phosphate  (cytosol)
   Genes: WP_000965712.1 or WGO_RS07315

34. CDP-diacylglycerol synthetase (n-C12:0), EC 2.7.7.41
   CTP + H+ + 1,2-didodecanoyl-sn-glycerol 3-phosphate -> CDP-1,2-didodecanoylglycerol + Diphosphate  (cytosol)
   Genes: WGO_RS16880 or WGO_RS17130 or WP_000922441.1

35. CDP-Diacylglycerol pyrophostatase (n-C12:0), EC 3.6.1.26
   CDP-1,2-didodecanoylglycerol + H2O -> CMP + 2 H+ + 1,2-didodecanoyl-sn-glycerol 3-phosphate  (cytosol)
   Genes: WGO_RS02405 or WP_001298413.1

36. Phosphatidylglycerol synthase (n-C12:0), EC 2.7.8.5
   CDP-1,2-didodecanoylglycerol + Glycerol 3-phosphate -> CMP + H+ + Phosphatidylglycerophosphate (didodecanoyl, n-C12:0)  (cytosol)
   Genes: WGO_RS14120 or WP_001538881.1 or WGO_RS16885

37. phosphatidylglycerol phosphate phosphatase (n-C14:0), EC 3.1.3.27
   H2O + Phosphatidylglycerophosphate (didodecanoyl, n-C12:0) -> Phosphatidylglycerol (didodecanoyl, n-C12:0) + phosphate  (cytosol)
   Genes: (WP_000154044.1 or WGO_RS23535) or (WGO_RS17905 or WP_001538697.1)

38. Phosphatidylserine syntase (n-C12:0), EC 2.7.8.8
   CDP-1,2-didodecanoylglycerol + L-serine -> CMP + H+ + phosphatidylserine (didodecanoyl, n-C12:0)  (cytosol)
   Genes: WGO_RS10230

39. Phosphatidylserine decarboxylase (n-C12:0), EC 4.1.1.65
   H+ + phosphatidylserine (didodecanoyl, n-C12:0) -> CO2 + phosphatidylethanolamine (didodecanoyl, n-C12:0)  (cytosol)
   Genes: WGO_RS00665

40. Lysophospholipase L1 (2-acylglycerophosphotidate, n-C12:0), EC 3.1.1.5
   1-acyl-sn-glycerol 3-phosphate(2-) + H2O -> laurate + Glycerol 3-phosphate + H+  (cytosol)
   Genes: WGO_RS03180 or WP_000487668.1

41. glycerol-3-phosphate acyltransferase (C14:0), EC 2.3.1.15
   Glycerol 3-phosphate + Myristoyl-ACP (n-C14:0ACP) -> 1-tetradecanoyl-sn-glycerol 3-phosphate + acyl carrier protein  (cytosol)
   Genes: (WGO_RS01750 or WP_001272796.1) or (WGO_RS18790 and WGO_RS07055)

42. 1-tetradecanoyl-sn-glycerol 3-phosphate O-acyltransferase (n-C14:0), EC 2.3.1.51
   1-tetradecanoyl-sn-glycerol 3-phosphate + Myristoyl-ACP (n-C14:0ACP) -> acyl carrier protein + 1,2-ditetradecanoyl-sn-glycerol 3-phosphate  (cytosol)
   Genes: WGO_RS07315 or WP_000965712.1

43. Lysophospholipase L1 (2-acylglycerophosphotidate, n-C14:0), EC 3.1.1.5
   1-tetradecanoyl-sn-glycerol 3-phosphate + H2O -> Glycerol 3-phosphate + H+ + tetradecanoate (n-C14:0)  (cytosol)
   Genes: WGO_RS03180 or WP_000487668.1

44. glycerol-3-phosphate acyltransferase (C14:1), EC 2.3.1.15
   Glycerol 3-phosphate + cis-tetradec-7-enoyl-[acyl-carrier protein] (n-C14:1) -> 1-tetradec-7-enoyl-sn-glycerol 3-phosphate + acyl carrier protein  (cytosol)
   Genes: (WP_001272796.1 or WGO_RS01750) or (WGO_RS07055 and WGO_RS18790)

45. 1-tetradec-7-enoyl-sn-glycerol 3-phosphate O-acyltransferase (n-C14:1), EC 2.3.1.51
   1-tetradec-7-enoyl-sn-glycerol 3-phosphate + cis-tetradec-7-enoyl-[acyl-carrier protein] (n-C14:1) -> acyl carrier protein + 1,2-ditetradec-7-enoyl-sn-glycerol 3-phosphate  (cytosol)
   Genes: WP_000965712.1 or WGO_RS07315

46. CDP-diacylglycerol synthetase (n-C14:1), EC 2.7.7.41
   CTP + H+ + 1,2-ditetradec-7-enoyl-sn-glycerol 3-phosphate -> CDP-1,2-ditetradec-7-enoylglycerol + Diphosphate  (cytosol)
   Genes: WGO_RS17130 or WGO_RS16880 or WP_000922441.1

47. CDP-Diacylglycerol pyrophostatase (n-C14:1), EC 3.6.1.26
   CDP-1,2-ditetradec-7-enoylglycerol + H2O -> CMP + 2 H+ + 1,2-ditetradec-7-enoyl-sn-glycerol 3-phosphate  (cytosol)
   Genes: WP_001298413.1 or WGO_RS02405

48. Phosphatidylglycerol synthase (n-C14:1), EC 2.7.8.5
   CDP-1,2-ditetradec-7-enoylglycerol + Glycerol 3-phosphate -> CMP + H+ + Phosphatidylglycerophosphate (ditetradec-7-enoyl, n-C14:1)  (cytosol)
   Genes: WGO_RS16885 or WP_001538881.1 or WGO_RS14120

49. phosphatidylglycerol phosphate phosphatase (n-C14:1), EC 3.1.3.27
   H2O + Phosphatidylglycerophosphate (ditetradec-7-enoyl, n-C14:1) -> Phosphatidylglycerol (ditetradec-7-enoyl, n-C14:1) + phosphate  (cytosol)
   Genes: (WGO_RS23535 or WP_000154044.1) or (WP_001538697.1 or WGO_RS17905)

50. Phosphatidylserine syntase (n-C14:1), EC 2.7.8.8
   CDP-1,2-ditetradec-7-enoylglycerol + L-serine -> CMP + H+ + phosphatidylserine (ditetradec-7-enoyl, n-C14:1)  (cytosol)
   Genes: WGO_RS10230

51. Phosphatidylserine decarboxylase (n-C14:1), EC 4.1.1.65
   H+ + phosphatidylserine (ditetradec-7-enoyl, n-C14:1) -> CO2 + phosphatidylethanolamine (ditetradec-7-enoyl, n-C14:1)  (cytosol)
   Genes: WGO_RS00665

52. Lysophospholipase L1 (2-acylglycerophosphotidate, n-C14:1), EC 3.1.1.5
   1-tetradec-7-enoyl-sn-glycerol 3-phosphate + H2O -> Glycerol 3-phosphate + H+ + tetradecenoate (n-C14:1)  (cytosol)
   Genes: WP_000487668.1 or WGO_RS03180

53. glycerol-3-phosphate acyltransferase (C16:0), EC 2.3.1.15
   Glycerol 3-phosphate + Palmitoyl-ACP (n-C16:0ACP) -> 1-hexadecanoyl-sn-glycerol 3-phosphate + acyl carrier protein  (cytosol)
   Genes: (WGO_RS01750 or WP_001272796.1) or (WGO_RS07055 and WGO_RS18790)

54. palmitoyl-1-acylglycerol-3-phosphate O-acyltransferase, EC 2.3.1.51
   1-hexadecanoyl-sn-glycerol 3-phosphate + Palmitoyl-CoA (n-C16:0CoA) -> CoA + 1,2-dihexadecanoyl-sn-glycerol 3-phosphate  (cytosol)
   Genes: WP_000965712.1 or WGO_RS07315

55. CDP-diacylglycerol synthetase (n-C16:0), EC 2.7.7.41
   CTP + H+ + 1,2-dihexadecanoyl-sn-glycerol 3-phosphate -> CDP-1,2-dihexadecanoylglycerol + Diphosphate  (cytosol)
   Genes: WGO_RS17130 or WGO_RS16880 or WP_000922441.1

56. CDP-Diacylglycerol pyrophostatase (n-C16:0), EC 3.6.1.26
   CDP-1,2-dihexadecanoylglycerol + H2O -> CMP + 2 H+ + 1,2-dihexadecanoyl-sn-glycerol 3-phosphate  (cytosol)
   Genes: WGO_RS02405 or WP_001298413.1

57. Phosphatidylglycerol synthase (n-C16:0), EC 2.7.8.5
   CDP-1,2-dihexadecanoylglycerol + Glycerol 3-phosphate -> CMP + H+ + Phosphatidylglycerophosphate (dihexadecanoyl, n-C16:0)  (cytosol)
   Genes: WGO_RS16885 or WP_001538881.1 or WGO_RS14120

58. phosphatidylglycerol phosphate phosphatase (n-C16:0), EC 3.1.3.27
   H2O + Phosphatidylglycerophosphate (dihexadecanoyl, n-C16:0) -> Phosphatidylglycerol (dihexadecanoyl, n-C16:0) + phosphate  (cytosol)
   Genes: (WP_000154044.1 or WGO_RS23535) or (WP_001538697.1 or WGO_RS17905)

59. Phosphatidylserine syntase (n-C16:0), EC 2.7.8.8
   CDP-1,2-dihexadecanoylglycerol + L-serine -> CMP + H+ + phosphatidylserine (dihexadecanoyl, n-C16:0)  (cytosol)
   Genes: WGO_RS10230

60. Phosphatidylserine decarboxylase (n-C16:0), EC 4.1.1.65
   H+ + phosphatidylserine (dihexadecanoyl, n-C16:0) -> CO2 + phosphatidylethanolamine (dihexadecanoyl, n-C16:0)  (cytosol)
   Genes: WGO_RS00665

61. 1-hexadecanoyl-sn-glycerol 3-phosphate O-acyltransferase (n-C16:0), EC 2.3.1.51
   1-hexadecanoyl-sn-glycerol 3-phosphate + Palmitoyl-ACP (n-C16:0ACP) -> acyl carrier protein + 1,2-dihexadecanoyl-sn-glycerol 3-phosphate  (cytosol)
   Genes: WP_000965712.1 or WGO_RS07315

62. Lysophospholipase L1 (2-acylglycerophosphotidate, n-C16:0), EC 3.1.1.5
   1-hexadecanoyl-sn-glycerol 3-phosphate + H2O -> Glycerol 3-phosphate + H+ + Hexadecanoate (n-C16:0)  (cytosol)
   Genes: WGO_RS03180 or WP_000487668.1

63. glycerol-3-phosphate acyltransferase (C16:1), EC 2.3.1.15
   Glycerol 3-phosphate + cis-hexadec-9-enoyl-[acyl-carrier protein] (n-C16:1) -> 1-hexadec-9-enoyl-sn-glycerol 3-phosphate + acyl carrier protein  (cytosol)
   Genes: (WGO_RS01750 or WP_001272796.1) or (WGO_RS18790 and WGO_RS07055)

64. 1-hexadec-7-enoyl-sn-glycerol 3-phosphate O-acyltransferase (n-C16:1), EC 2.3.1.51
   1-hexadec-9-enoyl-sn-glycerol 3-phosphate + cis-hexadec-9-enoyl-[acyl-carrier protein] (n-C16:1) -> acyl carrier protein + 1,2-dihexadec-9-enoyl-sn-glycerol 3-phosphate  (cytosol)
   Genes: WP_000965712.1 or WGO_RS07315

65. CDP-diacylglycerol synthetase (n-C16:1), EC 2.7.7.41
   CTP + H+ + 1,2-dihexadec-9-enoyl-sn-glycerol 3-phosphate -> CDP-1,2-dihexadec-9-enoylglycerol + Diphosphate  (cytosol)
   Genes: WGO_RS16880 or WGO_RS17130 or WP_000922441.1

66. CDP-Diacylglycerol pyrophostatase (n-C16:1), EC 3.6.1.26
   CDP-1,2-dihexadec-9-enoylglycerol + H2O -> CMP + 2 H+ + 1,2-dihexadec-9-enoyl-sn-glycerol 3-phosphate  (cytosol)
   Genes: WP_001298413.1 or WGO_RS02405

67. Phosphatidylglycerol synthase (n-C16:1), EC 2.7.8.5
   CDP-1,2-dihexadec-9-enoylglycerol + Glycerol 3-phosphate -> CMP + H+ + Phosphatidylglycerophosphate (dihexadec-9-enoyl, n-C16:1)  (cytosol)
   Genes: WGO_RS16885 or WP_001538881.1 or WGO_RS14120

68. phosphatidylglycerol phosphate phosphatase (n-C16:1), EC 3.1.3.27
   H2O + Phosphatidylglycerophosphate (dihexadec-9-enoyl, n-C16:1) -> Phosphatidylglycerol (dihexadec-9-enoyl, n-C16:1) + phosphate  (cytosol)
   Genes: (WGO_RS23535 or WP_000154044.1) or (WP_001538697.1 or WGO_RS17905)

69. Phosphatidylserine syntase (n-C16:1), EC 2.7.8.8
   CDP-1,2-dihexadec-9-enoylglycerol + L-serine -> CMP + H+ + phosphatidylserine (dihexadec-9-enoyl, n-C16:1)  (cytosol)
   Genes: WGO_RS10230

70. Phosphatidylserine decarboxylase (n-C16:1), EC 4.1.1.65
   H+ + phosphatidylserine (dihexadec-9-enoyl, n-C16:1) -> CO2 + phosphatidylethanolamine (dihexadec-9enoyl, n-C16:1)  (cytosol)
   Genes: WGO_RS00665

71. Lysophospholipase L1 (2-acylglycerophosphotidate, n-C16:1), EC 3.1.1.5
   1-hexadec-9-enoyl-sn-glycerol 3-phosphate + H2O -> Glycerol 3-phosphate + H+ + Hexadecenoate (n-C16:1)  (cytosol)
   Genes: WP_000487668.1 or WGO_RS03180

72. glycerol-3-phosphate acyltransferase (C18:0), EC 2.3.1.15
   Glycerol 3-phosphate + Octadecanoyl-ACP (n-C18:0ACP) -> 1-octadecanoyl-sn-glycerol 3-phosphate + acyl carrier protein  (cytosol)
   Genes: (WP_001272796.1 or WGO_RS01750) or (WGO_RS07055 and WGO_RS18790)

73. stearoyl-1-acylglycerol-3-phosphate O-acyltransferase, EC 2.3.1.51
   1-octadecanoyl-sn-glycerol 3-phosphate + Stearoyl-CoA (n-C18:0CoA) -> CoA + 1,2-dioctadecanoyl-sn-glycerol 3-phosphate  (cytosol)
   Genes: WGO_RS07315 or WP_000965712.1

74. CDP-diacylglycerol synthetase (n-C18:0), EC 2.7.7.41
   CTP + H+ + 1,2-dioctadecanoyl-sn-glycerol 3-phosphate -> CDP-1,2-dioctadecanoylglycerol + Diphosphate  (cytosol)
   Genes: WGO_RS17130 or WGO_RS16880 or WP_000922441.1

75. CDP-Diacylglycerol pyrophostatase (n-C18:0), EC 3.6.1.26
   CDP-1,2-dioctadecanoylglycerol + H2O -> CMP + 2 H+ + 1,2-dioctadecanoyl-sn-glycerol 3-phosphate  (cytosol)
   Genes: WP_001298413.1 or WGO_RS02405

76. Phosphatidylglycerol synthase (n-C18:0), EC 2.7.8.5
   CDP-1,2-dioctadecanoylglycerol + Glycerol 3-phosphate -> CMP + H+ + Phosphatidylglycerophosphate (dioctadecanoyl, n-C18:0)  (cytosol)
   Genes: WGO_RS16885 or WP_001538881.1 or WGO_RS14120

77. phosphatidylglycerol phosphate phosphatase (n-C18:0), EC 3.1.3.27
   H2O + Phosphatidylglycerophosphate (dioctadecanoyl, n-C18:0) -> Phosphatidylglycerol (dioctadecanoyl, n-C18:0) + phosphate  (cytosol)
   Genes: (WGO_RS23535 or WP_000154044.1) or (WP_001538697.1 or WGO_RS17905)

78. Phosphatidylserine syntase (n-C18:0), EC 2.7.8.8
   CDP-1,2-dioctadecanoylglycerol + L-serine -> CMP + H+ + phosphatidylserine (dioctadecanoyl, n-C18:0)  (cytosol)
   Genes: WGO_RS10230

79. Phosphatidylserine decarboxylase (n-C18:0), EC 4.1.1.65
   H+ + phosphatidylserine (dioctadecanoyl, n-C18:0) -> CO2 + phosphatidylethanolamine (dioctadecanoyl, n-C18:0)  (cytosol)
   Genes: WGO_RS00665

80. 1-octadecanoyl-sn-glycerol 3-phosphate O-acyltransferase (n-C18:0), EC 2.3.1.51
   1-octadecanoyl-sn-glycerol 3-phosphate + Octadecanoyl-ACP (n-C18:0ACP) -> acyl carrier protein + 1,2-dioctadecanoyl-sn-glycerol 3-phosphate  (cytosol)
   Genes: WP_000965712.1 or WGO_RS07315

81. Lysophospholipase L1 (2-acylglycerophosphotidate, n-C18:0), EC 3.1.1.5
   1-octadecanoyl-sn-glycerol 3-phosphate + H2O -> Glycerol 3-phosphate + H+ + octadecanoate (n-C18:0)  (cytosol)
   Genes: WP_000487668.1 or WGO_RS03180

82. glycerol-3-phosphate acyltransferase (C18:1), EC 2.3.1.15
   Glycerol 3-phosphate + cis-octadec-11-enoyl-[acyl-carrier protein] (n-C18:1) -> 1-octadec-11-enoyl-sn-glycerol 3-phosphate + acyl carrier protein  (cytosol)
   Genes: (WP_001272796.1 or WGO_RS01750) or (WGO_RS07055 and WGO_RS18790)

83. 1-octadec-7-enoyl-sn-glycerol 3-phosphate O-acyltransferase (n-C18:1), EC 2.3.1.51
   1-octadec-11-enoyl-sn-glycerol 3-phosphate + cis-octadec-11-enoyl-[acyl-carrier protein] (n-C18:1) -> acyl carrier protein + 1,2-dioctadec-11-enoyl-sn-glycerol 3-phosphate  (cytosol)
   Genes: WP_000965712.1 or WGO_RS07315

84. CDP-diacylglycerol synthetase (n-C18:1), EC 2.7.7.41
   CTP + H+ + 1,2-dioctadec-11-enoyl-sn-glycerol 3-phosphate -> CDP-1,2-dioctadec-11-enoylglycerol + Diphosphate  (cytosol)
   Genes: WP_000922441.1 or WGO_RS16880 or WGO_RS17130

85. CDP-Diacylglycerol pyrophostatase (n-C18:1), EC 3.6.1.26
   CDP-1,2-dioctadec-11-enoylglycerol + H2O -> CMP + 2 H+ + 1,2-dioctadec-11-enoyl-sn-glycerol 3-phosphate  (cytosol)
   Genes: WGO_RS02405 or WP_001298413.1

86. Phosphatidylglycerol synthase (n-C18:1), EC 2.7.8.5
   CDP-1,2-dioctadec-11-enoylglycerol + Glycerol 3-phosphate -> CMP + H+ + Phosphatidylglycerophosphate (dioctadec-11-enoyl, n-C18:1)  (cytosol)
   Genes: WP_001538881.1 or WGO_RS14120 or WGO_RS16885

87. phosphatidylglycerol phosphate phosphatase (n-C18:1), EC 3.1.3.27
   H2O + Phosphatidylglycerophosphate (dioctadec-11-enoyl, n-C18:1) -> Phosphatidylglycerol (dioctadec-11-enoyl, n-C18:1) + phosphate  (cytosol)
   Genes: (WP_000154044.1 or WGO_RS23535) or (WGO_RS17905 or WP_001538697.1)

88. Phosphatidylserine syntase (n-C18:1), EC 2.7.8.8
   CDP-1,2-dioctadec-11-enoylglycerol + L-serine -> CMP + H+ + phosphatidylserine (dioctadec-11-enoyl, n-C18:1)  (cytosol)
   Genes: WGO_RS10230

89. Phosphatidylserine decarboxylase (n-C18:1), EC 4.1.1.65
   H+ + phosphatidylserine (dioctadec-11-enoyl, n-C18:1) -> CO2 + phosphatidylethanolamine (dioctadec-11-enoyl, n-C18:1)  (cytosol)
   Genes: WGO_RS00665

90. Lysophospholipase L1 (2-acylglycerophosphotidate, n-C18:1), EC 3.1.1.5
   1-octadec-11-enoyl-sn-glycerol 3-phosphate + H2O -> Glycerol 3-phosphate + H+ + octadecenoate (n-C18:1)  (cytosol)
   Genes: WP_000487668.1 or WGO_RS03180

91. anteisopentadecanoyl-glycerol-3-phosphate O-acyltransferase, EC 2.3.1.15
   fa4coa,Anteiso-C15:0 CoA Anteisopentadecanoyl-CoA + Glycerol 3-phosphate + H+ -> 1-anteisopentadecanoyl-sn-glycerol 3-phosphate (12-methyl-tetradecanoyl, anteiso-C15) + CoA  (cytosol)
   Genes: (WP_001272796.1 or WGO_RS01750) or (WGO_RS18790 and WGO_RS07055)

92. anteisopentadecanoyl-1-acylglycerol-3-phosphate O-acyltransferase, EC 2.3.1.51
   1-anteisopentadecanoyl-sn-glycerol 3-phosphate (12-methyl-tetradecanoyl, anteiso-C15) + fa4coa,Anteiso-C15:0 CoA Anteisopentadecanoyl-CoA -> CoA + H+ + 1,2-dianteisopentadecanoyl-sn-glycerol 3-phosphate (12-methyl-tetradecanoyl, anteiso-C15)  (cytosol)
   Genes: WP_000965712.1 or WGO_RS07315

93. anteisopentadecanoyl-phosphatidate cytidylyltransferase, EC 2.7.7.41
   CTP + H+ + 1,2-dianteisopentadecanoyl-sn-glycerol 3-phosphate (12-methyl-tetradecanoyl, anteiso-C15) -> CDP-1,2-dianteisopentadecanoylglycerol (12-methyl-tetradecanoyl, anteiso-C15) + Diphosphate  (cytosol)
   Genes: WGO_RS16880 or WGO_RS17130 or WP_000922441.1

94. anteisopentadecanoyl-CDPdiacylglycerolsn-glycerol-3-phosphate 3-phosphatidyltransferase, EC 2.7.8.5
   CDP-1,2-dianteisopentadecanoylglycerol (12-methyl-tetradecanoyl, anteiso-C15) + Glycerol 3-phosphate -> CMP + H+ + Phosphatidylglycerophosphate (12-methyl-tetradecanoyl, anteiso-C15)  (cytosol)
   Genes: WP_001538881.1 or WGO_RS14120 or WGO_RS16885

95. anteisopentadecanoyl-Phosphatidylglycerophosphate phosphohydrolase, EC 3.1.3.27
   H2O + Phosphatidylglycerophosphate (12-methyl-tetradecanoyl, anteiso-C15) -> Phosphatidylglycerol (12-methyl-tetradecanoyl, anteiso-C15) + phosphate  (cytosol)
   Genes: (WP_000154044.1 or WGO_RS23535) or (WGO_RS17905 or WP_001538697.1)

96. anteisopentadecanoyl-CDPdiacylglycerol-serine O-phosphatidyltransferase, EC 2.7.8.8
   CDP-1,2-dianteisopentadecanoylglycerol (12-methyl-tetradecanoyl, anteiso-C15) + L-serine -> CMP + H+ + Phosphatidylserine (12-methyl-tetradecanoyl, anteiso-C15)  (cytosol)
   Genes: WGO_RS10230

97. anteisopentadecanoyl-phosphatidylserine decarboxylase, EC 4.1.1.65
   H+ + Phosphatidylserine (12-methyl-tetradecanoyl, anteiso-C15) -> CO2 + Phosphatidylethanolamine (12-methyl-tetradecanoyl, anteiso-C15)  (cytosol)
   Genes: WGO_RS00665

98. anteisoheptadecanoyl-glycerol-3-phosphate O-acyltransferase, EC 2.3.1.15
   fa12coa,Anteiso-C17:0 CoA Anteisoheptadecanoyl-CoA + Glycerol 3-phosphate -> 1-anteisoheptadecanoyl-sn-glycerol 3-phosphate (14-methyl-hexadecanoyl, anteiso-C17) + CoA  (cytosol)
   Genes: (WGO_RS01750 or WP_001272796.1) or (WGO_RS07055 and WGO_RS18790)

99. anteisoheptadecanoyl-1-acylglycerol-3-phosphate O-acyltransferase, EC 2.3.1.51
   1-anteisoheptadecanoyl-sn-glycerol 3-phosphate (14-methyl-hexadecanoyl, anteiso-C17) + fa12coa,Anteiso-C17:0 CoA Anteisoheptadecanoyl-CoA -> CoA + 1,2-dianteisoheptadecanoyl-sn-glycerol 3-phosphate (14-methyl-hexadecanoyl, anteiso-C17)  (cytosol)
   Genes: WGO_RS07315 or WP_000965712.1

100. anteisoheptadecanoyl-phosphatidate cytidylyltransferase, EC 2.7.7.41
   CTP + H+ + 1,2-dianteisoheptadecanoyl-sn-glycerol 3-phosphate (14-methyl-hexadecanoyl, anteiso-C17) -> CDP-1,2-dianteisoheptadecanoylglycerol (14-methyl-hexadecanoyl, anteiso-C17) + Diphosphate  (cytosol)
   Genes: WGO_RS17130 or WGO_RS16880 or WP_000922441.1

101. anteisoheptadecanoyl-CDPdiacylglycerolsn-glycerol-3-phosphate 3-phosphatidyltransferase, EC 2.7.8.5
   CDP-1,2-dianteisoheptadecanoylglycerol (14-methyl-hexadecanoyl, anteiso-C17) + Glycerol 3-phosphate -> CMP + H+ + Phosphatidylglycerophosphate (14-methyl-hexadecanoyl, anteiso-C17)  (cytosol)
   Genes: WGO_RS16885 or WGO_RS14120 or WP_001538881.1

102. anteisoheptadecanoyl-Phosphatidylglycerophosphate phosphohydrolase, EC 3.1.3.27
   H2O + Phosphatidylglycerophosphate (14-methyl-hexadecanoyl, anteiso-C17) -> Phosphatidylglycerol (14-methyl-hexadecanoyl, anteiso-C17) + phosphate  (cytosol)
   Genes: (WP_000154044.1 or WGO_RS23535) or (WP_001538697.1 or WGO_RS17905)

103. anteisoheptadecanoyl-CDPdiacylglycerol-serine O-phosphatidyltransferase, EC 2.7.8.8
   CDP-1,2-dianteisoheptadecanoylglycerol (14-methyl-hexadecanoyl, anteiso-C17) + L-serine -> CMP + H+ + Phosphatidylserine (14-methyl-hexadecanoyl, anteiso-C17)  (cytosol)
   Genes: WGO_RS10230

104. anteisoheptadecanoyl-phosphatidylserine decarboxylase, EC 4.1.1.65
   H+ + Phosphatidylserine (14-methyl-hexadecanoyl, anteiso-C17) -> CO2 + Phosphatidylethanolamine (14-methyl-hexadecanoyl, anteiso-C17)  (cytosol)
   Genes: WGO_RS00665